Cyanoamino acid metabolism in Mycobacterium canettii CIPT 140070008
Subsystem of Path2Models BMID000000142729, a genome-scale metabolic model of Mycobacterium canettii CIPT 140070008. It holds 10 reactions and 8 genes.
The model assigns no subsystems; reactions are grouped by the KEGG pathway of their KEGG reaction, so a group may be only a fragment of its pathway. Arrows are two-way because the pipeline did not curate directions.

1. 5,10-Methylenetetrahydrofolate:glycine hydroxymethyltransferase, EC 2.1.2.1
   (6R)-5,10-methylenetetrahydrofolate + H2O + glycine ⇌ L-serine + (6S)-5,6,7,8-tetrahydrofolate  (intracellular)
   Genes: BN43_10083 or BN43_30149 or BN43_31445
   KEGG R00945

2. (5-Glutamyl)-peptide:amino-acid 5-glutamyltransferase, EC 2.3.2.2
   H2O + gamma-Glutamyl-beta-cyanoalanine ⇌ H(+) + 3-cyano-L-alaninate + L-glutamate  (intracellular)
   Genes: BN43_20209 or BN43_40041
   KEGG R03970

3. gamma-Glutamyl-beta-aminopropiononitrile amidohydrolase, EC 2.3.2.2
   H2O + gamma-glutamyl-beta-aminopropiononitrile ⇌ β-aminopropionitrile + L-glutamate  (intracellular)
   Genes: BN43_20209 or BN43_40041
   KEGG R03971

4. RXN-5341.c, EC 3.2.1.21
   H2O + linamarin ⇌ beta-D-glucose + 2-hydroxy-2-methylpropanenitrile  (intracellular)
   Genes: BN43_10211
   KEGG R10040

5. RXN-9674.c, EC 3.2.1.21
   beta-D-glucose + (2R)-2-hydroxy-2-methylbutanenitrile ⇌ lotaustralin + H2O  (intracellular)
   Genes: BN43_10211
   KEGG R10039

6. RXN-9588.c, EC 3.2.1.-, 3.2.1.21
   H2O + dhurrin ⇌ beta-D-glucose + (S)-4-hydroxymandelonitrile  (intracellular)
   Genes: BN43_10211
   KEGG R10035

7. amygdalin beta-glucosidase, EC 3.2.1.117, 3.2.1.21
   H2O + (R)-amygdalin ⇌ (R)-prunasin + D-glucopyranose  (intracellular)
   Genes: BN43_10211
   KEGG R02985

8. (R)-Prunasin beta-D-glucohydrolase, EC 3.2.1.118, 3.2.1.21
   H2O + (R)-prunasin ⇌ mandelonitrile + D-glucopyranose  (intracellular)
   Genes: BN43_10211
   KEGG R02558

9. L-Asparagine amidohydrolase, EC 3.5.1.1, 3.5.1.38, 3.5.5.4
   NH4(+) + L-aspartate(1-) ⇌ L-asparagine zwitterion + H2O  (intracellular)
   Genes: BN43_30664 or BN43_31434
   KEGG R00485

10. L-aspartate:ammonia ligase (AMP-forming), EC 6.3.1.1, 6.3.5.4
   H(+) + diphosphate(3-) + AMP + L-asparagine zwitterion ⇌ NH4(+) + ATP + L-aspartate(1-)  (intracellular)
   Genes: BN43_30664 or BN43_31434
   KEGG R00483

Genes: BN43_30664, BN43_31434, BN43_10083, BN43_30149, BN43_31445, BN43_20209, BN43_40041, BN43_10211